One subsystem of SRR9219860.asm1 (Gibbons-Lab/2021_microbiome_course_data), a genome-scale metabolic model of an organism or community that the file does not name: 33 reactions and 33 genes.
The model file names no subsystems; reactions are grouped by the subsystem or pathway that their identifiers have in BiGG, VMH, KEGG or MetaCyc, so a group may be only a fragment of its pathway.

1. Acireductone dioxygenase, EC 1.13.11.54
   1,2-Dihydroxy-5-(methylthio)pent-1-en-3-one + O2 → 4-Methylthio-2-oxobutanoate + Formate + H+  (cytosol)

2. Methionine transaminase, EC 2.6.1.5, 2.6.1.57
   4-Methylthio-2-oxobutanoate + L-Glutamate ⇌ 2-Oxoglutarate + H+ + L-Methionine  (cytosol)
   Genes: k141_244_48

3. Methionine adenosyltransferase, EC 2.5.1.6
   ATP + H2O + L-Methionine → S-Adenosyl-L-methionine + Phosphate + Diphosphate  (cytosol)
   Genes: k141_1056_306 or k141_1540_1

4. Cytosine 5 methyltransferase, EC 2.1.1.37
   S-Adenosyl-L-methionine + Cytosine ⇌ 5-Methylcytosine + S-Adenosyl-L-homocysteine + H+  (cytosol)
   Genes: k141_624_16

5. S-adenosylhomocysteine nucleosidase, EC 3.2.2.9
   S-Adenosyl-L-homocysteine + H2O → Adenine + S-Ribosyl-L-homocysteine  (cytosol)
   Genes: k141_1825_334 or k141_1825_335

6. S-ribosylhomocysteine cleavage enzyme, EC 4.4.1.21
   S-Ribosyl-L-homocysteine → 4,5-dihydroxy-2,3-pentanedione + L-Homocysteine  (cytosol)
   Genes: k141_1056_33

7. Autoinducer-2 kinase
   ATP + 4,5-dihydroxy-2,3-pentanedione → ADP + (4S)-4-hydroxy-5-phosphonooxypentane-2,3-dione + H+  (cytosol)
   Genes: k141_701_36

8. Phospho-AI-2 isomerase
   (4S)-4-hydroxy-5-phosphonooxypentane-2,3-dione → 3-hydroxy-5-phosphonooxypentane-2,4-dione  (cytosol)
   Genes: k141_701_29

9. 3-hydroxy-2,4-pentadione 5-phosphate thiolase
   CoA + 3-hydroxy-5-phosphonooxypentane-2,4-dione → Acetyl-CoA + Dihydroxyacetone phosphate  (cytosol)
   Genes: k141_701_30

10. Homoserine O trans acetylase, EC 2.3.1.31
   Acetyl-CoA + L-Homoserine → O Acetyl L homoserine + CoA  (cytosol)
   Genes: k141_2082_2 or k141_244_2

11. O acetylhomoserine  thiol  lyase, EC 2.5.1.49
   O Acetyl L homoserine + Methanethiol → Acetate + H+ + L-Methionine  (cytosol)
   Genes: k141_964_5 or (k141_2208_140 and k141_300_1)

12. HCYSS2
   Acetate + H+ + L-Homocysteine + Sulfite + Oxidized thioredoxin → O Acetyl L homoserine + Reduced thioredoxin + Thiosulfate  (cytosol)
   Genes: k141_2082_2

13. O acetylhomoserine  thiol  lyase, EC 2.5.1.49
   O Acetyl L homoserine + Hydrogen sulfide → Acetate + H+ + L-Homocysteine  (cytosol)
   Genes: k141_2082_2 or k141_229_72 or k141_300_1 or k141_964_5

14. Metb1 (rev), EC 2.5.1.48
   O Acetyl L homoserine + L-Cysteine ⇌ Acetate + L-Cystathionine + H+  (cytosol)
   Genes: k141_229_72

15. Cystathionine g lyase, EC 4.4.1.1
   L-Cystathionine + H2O → 2-Oxobutanoate + L-Cysteine + Ammonium  (cytosol)
   Genes: k141_2082_2 or k141_2207_1 or k141_229_72

16. O-succinylhomoserine lyase (L-cysteine), EC 2.5.1.48
   L-Cysteine + O-Succinyl-L-homoserine → L-Cystathionine + H+ + Succinate  (cytosol)
   Genes: k141_2082_2 or k141_229_72 or k141_300_1

17. Cystathionine b-lyase, EC 4.4.1.8
   L-Cystathionine + H2O → L-Homocysteine + Ammonium + Pyruvate  (cytosol)
   Genes: k141_1056_397 or k141_2084_8 or k141_229_72 or k141_390_5 or k141_624_347 or k141_688_1

18. Adenosylhomocysteinase, EC 3.3.1.1
   S-Adenosyl-L-homocysteine + H2O ⇌ Adenosine + L-Homocysteine  (cytosol)
   Genes: k141_1825_334

19. Cystathionine beta synthase, EC 4.2.1.22
   L-Homocysteine + L-Serine → L-Cystathionine + H2O  (cytosol)
   Genes: k141_2208_140

20. Homocysteine S-methyltransferase, EC 2.1.1.10
   S-Adenosyl-L-methionine + L-Homocysteine → S-Adenosyl-L-homocysteine + H+ + L-Methionine  (cytosol)
   Genes: k141_1825_259 or k141_244_8

21. Methionine g lyase, EC 4.4.1.11
   H2O + L-Methionine → 2-Oxobutanoate + Methanethiol + Ammonium  (cytosol)
   Genes: k141_2082_2 or k141_229_72

22. MS_1
   L-Homocysteine + 5 Methyltetrahydropteroyltri L glutamate C25H36N8O12 ⇌ Tetrahydropteroyltri L glutamate C24H34N8O12 + L-Methionine  (cytosol)
   Genes: k141_2208_289

23. Homocysteine Methyltransferase, EC 2.1.1.10
   L-Homocysteine + S-Methyl-L-methionine → H+ + 2 L-Methionine  (cytosol)

24. Methionine synthase, EC 2.1.1.13
   5-Methyltetrahydrofolate + L-Homocysteine → H+ + L-Methionine + 5,6,7,8-Tetrahydrofolate  (cytosol)
   Genes: k141_2165_20 or k141_244_8 or (k141_2165_20 and k141_244_8)

25. 5 methyltetrahydropteroyltriglutamate homocysteine S methyltransferase, EC 2.1.1.14
   L-Homocysteine + 5 Methyltetrahydropteroyltri L glutamate C25H36N8O12 → Tetrahydropteroyltri L glutamate C24H34N8O12 + L-Methionine  (cytosol)
   Genes: k141_2165_20

26. O succinylhomoserine lyase  H2S, EC 2.5.1.-, 2.5.1.48
   Hydrogen sulfide + O-Succinyl-L-homoserine ⇌ L-Homocysteine + Succinate + H+  (cytosol)
   Genes: k141_2082_2 or k141_229_72

27. O-succinylhomoserine lyase (H2S), EC 2.5.1.-, 2.5.1.48
   Hydrogen sulfide + O-Succinyl-L-homoserine ⇌ H+ + L-Homocysteine + Succinate  (cytosol)
   Genes: k141_2082_2 or k141_229_72 or k141_390_5

28. L-methionine-S-oxide reductase, EC 1.8.4.13, 1.8.4.14
   L-Methionine Sulfoxide + Reduced thioredoxin → H2O + L-Methionine + Oxidized thioredoxin  (cytosol)
   Genes: k141_1804_17 or (k141_1782_6 and k141_1804_17) or (k141_1782_6 and k141_624_139) or (k141_1782_6 and k141_713_134) or (k141_1804_17 and k141_2386_47) or (k141_1804_17 and k141_343_18) or (k141_2386_47 and k141_624_139) or (k141_343_18 and k141_624_139) or (k141_343_18 and k141_713_134)

29. L-methionine-R-sulfoxide reductase, EC 1.8.4.14
   L-methionine-R-sulfoxide + Reduced thioredoxin → H2O + L-Methionine + Oxidized thioredoxin  (cytosol)
   Genes: k141_1782_6 or k141_1804_17 or k141_343_18 or k141_624_192 or (k141_1782_6 and k141_1804_17) or (k141_1782_6 and k141_624_139) or (k141_1782_6 and k141_624_192) or (k141_1804_17 and k141_2386_47) or (k141_1804_17 and k141_343_18) or (k141_2386_47 and k141_624_139) or (k141_343_18 and k141_624_139) or (k141_343_18 and k141_624_192)

30. 4,5-dihydroxy-2,3-pentanedione cyclization (spontaneous)
   4,5-dihydroxy-2,3-pentanedione → (2R,4S)-2-methyl-2,4-dihydroxydihydrofuran-3-one  (cytosol)
   Genes: none (spontaneous)

31. (2R,4S)-2-methyl-2,3,3,4-tetrahydroxytetrahydrofuran synthesis (spontaneous)
   H2O + (2R,4S)-2-methyl-2,4-dihydroxydihydrofuran-3-one → (2R,4S)-2-methyl-2,3,3,4-tetrahydroxytetrahydrofuran  (cytosol)
   Genes: none (spontaneous)

32. Homoserine O-succinyltransferase, EC 2.3.1.46
   L-Homoserine + Succinyl-CoA → CoA + O-Succinyl-L-homoserine  (cytosol)
   Genes: k141_244_2

33. O succinylhomoserine lyase  elimination   reversible, EC 2.5.1.48, 4.2.99.9
   H2O + O-Succinyl-L-homoserine → 2-Oxobutanoate + H+ + Ammonium + Succinate  (cytosol)
   Genes: k141_229_72

Subsystem: Methionine Metabolism